One subsystem of GCA_003269275.1 (dienerlab/2026_strain_course), a genome-scale metabolic model of an organism or community that the file does not name: 57 reactions and 2 genes.

- H2O + NADP + 2,5-Dioxopentanoate <=> 2 H+ + NADPH + 2-Oxoglutarate in the cytosol. 2,5-dioxopentanoate:NADP+ 5-oxidoreductase (EC 1.2.1.3), encoded by QLTS01000010_1_41. KEGG R00264; MetaNetX MNXR106443.
- H2O + NAD + Acetaldehyde => 2 H+ + NADH + Acetate in the cytosol. Acetaldehyde:NAD+ oxidoreductase (EC 1.2.1.3), encoded by QLTS01000010_1_41. KEGG R00710; MetaNetX MNXR95749.
- 2 H+ + NADH + beta-Alanine <=> H2O + NAD + 3-Aminopropanal in the cytosol. 3-aminopropanal:NAD+ oxidoreductase (EC 1.2.1.3), encoded by QLTS01000010_1_41. KEGG R00904; MetaNetX MNXR95748.
- ATP + CoA + Butyrate => PPi + H+ + AMP + Butyryl-CoA in the cytosol. Butanoate:CoA ligase (AMP-forming) (EC 6.2.1.2, 6.2.1.3), encoded by QLTS01000002_1_140. KEGG R01176; MetaNetX MNXR106852.
- ATP + CoA + Palmitate => PPi + H+ + AMP + Palmitoyl-CoA in the cytosol. Palmitate:CoA ligase (AMP-forming) (EC 6.2.1.2, 6.2.1.3), encoded by QLTS01000002_1_140. KEGG R01280; MetaNetX MNXR99153.
- H2O + NAD + D-Glyceraldehyde => 2 H+ + NADH + Glycerate in the cytosol. D-Glyceraldehyde:NAD+ oxidoreductase (EC 1.2.1.3), encoded by QLTS01000010_1_41. KEGG R01752; MetaNetX MNXR100310.
- H2O + NADP + 4-Aminobutanal => 2 H+ + NADPH + GABA in the cytosol. 4-Aminobutyraldehyde:NAD+ oxidoreductase (EC 1.2.1.3), encoded by QLTS01000010_1_41. KEGG R01986; MetaNetX MNXR94991.
- H2O + NAD + 4-Aminobutanal => 2 H+ + NADH + GABA in the cytosol. 4-aminobutanal:NAD+ 1-oxidoreductase (EC 1.2.1.3), encoded by QLTS01000010_1_41. KEGG R02549; MetaNetX MNXR95191.
- H2O + NAD + Indoleacetaldehyde <=> 2 H+ + NADH + Indoleacetate in the cytosol. Indole-3-acetaldehyde:NAD+ oxidoreductase (EC 1.2.1.3), encoded by QLTS01000010_1_41. KEGG R02678; MetaNetX MNXR95744.
- H2O + NAD + 2-Propyn-1-al <=> 2 H+ + NADH + Propynoate in the cytosol. 2-Propyn-1-al:NAD+ oxidoreductase (EC 1.2.1.3), encoded by QLTS01000010_1_41. KEGG R02940; MetaNetX MNXR107839.
- 2 H2O + NAD + Glucurone => 3 H+ + NADH + D-Glucarate in the cytosol. D-Glucuronolactone:NAD+ oxidoreductase (EC 1.2.1.3), encoded by QLTS01000010_1_41. KEGG R02957; MetaNetX MNXR95753.
- H2O + NAD + 4-Trimethylammoniobutanal <=> 2 H+ + NADH + gamma-butyrobetaine in the cytosol. 4-Trimethylammoniobutanal:NAD+ 1-oxidoreductase (EC 1.2.1.3), encoded by QLTS01000010_1_41. KEGG R03283; MetaNetX MNXR108074.
- H2O + NAD + Protocatechuatealdehyde <=> 2 H+ + NADH + Homoprotocatechuate in the cytosol. 3,4-Dihydroxyphenylacetaldehyde:NAD+ oxidoreductase (EC 1.2.1.3), encoded by QLTS01000010_1_41. KEGG R03300; MetaNetX MNXR94831.
- H2O + NAD + 3-Oxo-2-methylpropanoate <=> 2 H+ + NADH + Methylmalonate in the cytosol. (S)-Methylmalonate semialdehyde:NAD+ oxidoreductase (EC 1.2.1.3), encoded by QLTS01000010_1_41.
- H2O + NAD + Imidazole acetaldehyde <=> 2 H+ + NADH + 4-Imidazoleacetate in the cytosol. Imidazole acetaldehyde:NAD+ oxidoreductase (EC 1.2.1.3), encoded by QLTS01000010_1_41. KEGG R04065; MetaNetX MNXR95745.
- H2O + NAD + 3alpha,7alpha-Dihydroxy-5beta-cholestan-26-al <=> 2 H+ + NADH + 3alpha,7alpha-Dihydroxy-5beta-cholestanate in the cytosol. 3alpha,7alpha-Dihydroxy-5beta-cholestan-26-al:NAD+ oxidoreductase (EC 1.2.1.3), encoded by QLTS01000010_1_41. KEGG R04506; MetaNetX MNXR108934.
- H2O + NAD + 3,4-Dihydroxymandelaldehyde <=> 2 H+ + NADH + Dihydroxymandelic acid in the cytosol. 3,4-Dihydroxymandelaldehyde:NAD+ oxidoreductase (EC 1.2.1.3), encoded by QLTS01000010_1_41. KEGG R04882; MetaNetX MNXR109188.
- H2O + NAD + 3-Methoxy-4-hydroxyphenylglycolaldehyde <=> 2 H+ + NADH + Vanillylmandelic acid in the cytosol. 3-Methoxy-4-hydroxyphenylglycolaldehyde:NAD+ oxidoreductase (EC 1.2.1.3), encoded by QLTS01000010_1_41. KEGG R04891; MetaNetX MNXR109196.
- H2O + NAD + 5-Hydroxyindoleacetaldehyde <=> 2 H+ + NADH + 5-Hydroxyindoleacetate in the cytosol. 5-Hydroxyindoleacetaldehyde:NAD+ oxidoreductase (EC 1.2.1.3), encoded by QLTS01000010_1_41. KEGG R04903; MetaNetX MNXR109205.
- H2O + NAD + N4-Acetylaminobutanal <=> 2 H+ + NADH + 4-Acetamidobutanoate in the cytosol. N4-Acetylaminobutanal:NAD+ oxidoreductase (EC 1.2.1.3), encoded by QLTS01000010_1_41. KEGG R05050; MetaNetX MNXR101805.
- H2O + NAD + 2-Chloroethanal <=> 2 H+ + NADH + Chloroacetic acid in the cytosol. Chloroacetaldehyde:NAD+ oxidoreductase (EC 1.2.1.3), encoded by QLTS01000010_1_41. KEGG R05286; MetaNetX MNXR109457.
- H2O + NAD + Perillaldehyde <=> 2 H+ + NADH + Perillic acid in the cytosol. Aldehyde:NAD+ oxidoreductase (EC 1.2.1.3), encoded by QLTS01000010_1_41. KEGG R06366; MetaNetX MNXR110183.
- ATP + CoA + fa1 => PPi + AMP + fa1coa in the cytosol. FACOAL140(ISO) (EC 6.2.1.2, 6.2.1.3), encoded by QLTS01000002_1_140.
- ATP + CoA + fa4 => PPi + AMP + fa4coa in the cytosol. FACOAL150(anteiso) (EC 6.2.1.2, 6.2.1.3), encoded by QLTS01000002_1_140.
- ATP + CoA + fa3 => PPi + AMP + fa3coa in the cytosol. FACOAL150(ISO) (EC 6.2.1.2, 6.2.1.3), encoded by QLTS01000002_1_140.
- ATP + CoA + fa6 => PPi + AMP + fa6coa in the cytosol. FACOAL160(ISO) (EC 6.2.1.2, 6.2.1.3), encoded by QLTS01000002_1_140.
- ATP + CoA + fa12 => PPi + AMP + fa12coa in the cytosol. FACOAL170(anteiso) (EC 6.2.1.2, 6.2.1.3), encoded by QLTS01000002_1_140.
- ATP + CoA + fa11 => PPi + AMP + fa11coa in the cytosol. FACOAL170(ISO) (EC 6.2.1.2, 6.2.1.3), encoded by QLTS01000002_1_140.
- ATP + CoA + Myristic acid => PPi + H+ + AMP + Myristoyl-CoA in the cytosol. acyl-coenzyme A ligase (EC 6.2.1.2, 6.2.1.3), encoded by QLTS01000002_1_140.
- ATP [cytosol] + CoA [cytosol] + H+ [extracellular space] + Decanoate [extracellular space] => PPi [cytosol] + 2 H+ [cytosol] + AMP [cytosol] + Decanoyl-CoA [cytosol]. fatty-acid-CoA ligase (decanoate transport via vectoral Co-A coupling) (EC 6.2.1.2, 6.2.1.3), encoded by QLTS01000002_1_140.
- ATP [cytosol] + CoA [cytosol] + H+ [extracellular space] + ddca [extracellular space] => PPi [cytosol] + 2 H+ [cytosol] + AMP [cytosol] + Lauroyl-CoA [cytosol]. fatty-acid-CoA ligase (dodecanoate transport via vectoral Co-A coupling) (EC 6.2.1.2, 6.2.1.3), encoded by QLTS01000002_1_140.
- ATP [cytosol] + CoA [cytosol] + H+ [extracellular space] + Myristic acid [extracellular space] => PPi [cytosol] + 2 H+ [cytosol] + AMP [cytosol] + Myristoyl-CoA [cytosol]. fatty-acid-CoA ligase (tetradecanoate transport via vectoral Co-A coupling) (EC 6.2.1.2, 6.2.1.3), encoded by QLTS01000002_1_140.
- ATP [cytosol] + CoA [cytosol] + H+ [extracellular space] + tetradecenoate [extracellular space] => PPi [cytosol] + H+ [cytosol] + AMP [cytosol] + Tetradecenoyl-CoA [cytosol]. fatty-acid-CoA ligase (tetradecenoate transport via vectoral Co-A coupling) (EC 6.2.1.2, 6.2.1.3), encoded by QLTS01000002_1_140.
- ATP [cytosol] + CoA [cytosol] + H+ [extracellular space] + Palmitate [extracellular space] => PPi [cytosol] + 2 H+ [cytosol] + AMP [cytosol] + Palmitoyl-CoA [cytosol]. fatty-acid-CoA ligase (hexadecanoate transport via vectoral Co-A coupling) (EC 6.2.1.2, 6.2.1.3), encoded by QLTS01000002_1_140.
- ATP [cytosol] + CoA [cytosol] + H+ [extracellular space] + hexadecenoate [extracellular space] => PPi [cytosol] + H+ [cytosol] + AMP [cytosol] + Hexadecenoyl-CoA [cytosol]. fatty-acid-CoA ligase (hexadecenoate transport via vectoral Co-A coupling) (EC 6.2.1.2, 6.2.1.3), encoded by QLTS01000002_1_140.
- ATP [cytosol] + CoA [cytosol] + H+ [extracellular space] + ocdca [extracellular space] => PPi [cytosol] + 2 H+ [cytosol] + AMP [cytosol] + strcoa [cytosol]. fatty-acid-CoA ligase (octadecanoate transport via vectoral Co-A coupling) (EC 6.2.1.2, 6.2.1.3), encoded by QLTS01000002_1_140.
- ATP [cytosol] + CoA [cytosol] + H+ [extracellular space] + octadecenoate [extracellular space] => PPi [cytosol] + H+ [cytosol] + AMP [cytosol] + Octadecenoyl-CoA [cytosol]. fatty-acid-CoA ligase (octadecenoate transport via vectoral Co-A coupling) (EC 6.2.1.2, 6.2.1.3), encoded by QLTS01000002_1_140.
- ATP [cytosol] + CoA [cytosol] + H+ [extracellular space] + Hexanoate [extracellular space] => PPi [cytosol] + 2 H+ [cytosol] + AMP [cytosol] + Hexanoyl-CoA [cytosol]. fatty-acid-CoA ligase (hexanoate transport via vectoral Co-A coupling) (EC 6.2.1.2, 6.2.1.3), encoded by QLTS01000002_1_140.
- ATP [cytosol] + CoA [cytosol] + H+ [extracellular space] + octanoate [extracellular space] => PPi [cytosol] + 2 H+ [cytosol] + AMP [cytosol] + Octanoyl-CoA [cytosol]. fatty-acid-CoA ligase (octanoate transport via vectoral Co-A coupling) (EC 6.2.1.2, 6.2.1.3), encoded by QLTS01000002_1_140.
- ATP + CoA + octadecynoate => PPi + AMP + Octadecynoyl-CoA in the cytosol. fatty-acid--CoA ligase (octadecynoate) (EC 6.2.1.2, 6.2.1.3), encoded by QLTS01000002_1_140.
- ATP + CoA + ocdca => PPi + H+ + AMP + strcoa in the cytosol. acyl-coenzyme A ligase (EC 6.2.1.2, 6.2.1.3), encoded by QLTS01000002_1_140. MetaNetX MNXR99164.
- ATP + CoA + ddca => PPi + H+ + AMP + Lauroyl-CoA in the cytosol. acyl-coenzyme A ligase (EC 6.2.1.2, 6.2.1.3), encoded by QLTS01000002_1_140. MetaNetX MNXR120051.
- ATP + CoA + Decanoate => PPi + H+ + AMP + Decanoyl-CoA in the cytosol. fatty-acid--CoA ligase (decanoate), peroxisomal (EC 6.2.1.2, 6.2.1.3), encoded by QLTS01000002_1_140. MetaNetX MNXR118203.
- H2O + NAD + octanal <=> 2 H+ + NADH + octanoate in the cytosol. 1-octanal dehydrogenase (NAD+) (EC 1.2.1.3), encoded by QLTS01000010_1_41. MetaNetX MNXR95760.
- ATP + CoA + octanoate => PPi + H+ + AMP + Octanoyl-CoA in the cytosol. octanoyl-CoA ligase (EC 6.2.1.2, 6.2.1.3), encoded by QLTS01000002_1_140. MetaNetX MNXR99205.
- H2O + NAD + 1-Octanal <=> 2 H+ + NADH + octanoate in the cytosol. fatty aldehyde dehydrogenase (EC 1.2.1.3), encoded by QLTS01000010_1_41.
- ATP + CoA + Fatty acid (Iso-C16:1) <=> PPi + H+ + AMP + Iso-C16:1 CoA in the cytosol. fatty-acid--CoA ligase (Iso-C16:1) (EC 6.2.1.2, 6.2.1.3), encoded by QLTS01000002_1_140.
- ATP + CoA + Fatty acid (Anteiso-C17:1) <=> PPi + H+ + AMP + Anteiso-C17:1 CoA in the cytosol. fatty-acid--CoA ligase (anteiso-C17:1) (EC 6.2.1.2, 6.2.1.3), encoded by QLTS01000002_1_140.
- ATP + CoA + Fatty acid (Iso-C17:1) <=> PPi + H+ + AMP + Iso-C17:1 CoA in the cytosol. fatty-acid--CoA ligase (Iso-C17:1) (EC 6.2.1.2, 6.2.1.3), encoded by QLTS01000002_1_140.
- ATP + CoA + fa1 => PPi + AMP + Iso-C14:0 CoA in the cytosol. fatty-acid--CoA ligase (Iso-C14:0) (EC 6.2.1.2, 6.2.1.3), encoded by QLTS01000002_1_140.
- ATP + CoA + fa4 => PPi + AMP + Anteiso-C15:0 CoA in the cytosol. fatty-acid--CoA ligase (anteiso-C15:0) (EC 6.2.1.2, 6.2.1.3), encoded by QLTS01000002_1_140.
- ATP + CoA + fa3 => PPi + AMP + Iso-C15:0 CoA in the cytosol. fatty-acid--CoA ligase (Iso-C15:0) (EC 6.2.1.2, 6.2.1.3), encoded by QLTS01000002_1_140.
- ATP + CoA + fa6 => PPi + AMP + Iso-C16:0 CoA in the cytosol. fatty-acid--CoA ligase (Iso-C16:0) (EC 6.2.1.2, 6.2.1.3), encoded by QLTS01000002_1_140.
- ATP + CoA + fa11 => PPi + AMP + Iso-C17:0 CoA in the cytosol. fatty-acid--CoA ligase (Iso-C17:0) (EC 6.2.1.2, 6.2.1.3), encoded by QLTS01000002_1_140.
- H2O + NAD + 1-Octanal => 2 H+ + NADH + octanoate in the cytosol. octanal dehydrogenase (EC 1.2.1.3), encoded by QLTS01000010_1_41. MetaNetX MNXR95760.
- ATP + CoA + Oleate => PPi + H+ + AMP + cis-octadec-9-enoyl-coa in the cytosol. acyl coa transferase (c18:1(c9)) (EC 6.2.1.2, 6.2.1.3), encoded by QLTS01000002_1_140. MetaNetX MNXR122919.
- H2O + NAD + 3-Butyn-1-al <=> 2 H+ + NADH + 3-Butynoate in the cytosol. 3-Butyn-1-al:NAD+ oxidoreductase (EC 1.2.1.3), encoded by QLTS01000010_1_41.

Subsystem: octane oxidation